Fructose and mannose metabolism in Helicobacter pylori HUP-B14
Subsystem of 1163743.3 (emmamglass/PATHGENN), a genome-scale metabolic model of Helicobacter pylori HUP-B14. It holds 7 reactions and 8 genes.
The model file names no subsystems; reactions are grouped by the subsystem or pathway that their identifiers have in BiGG, VMH, KEGG or MetaCyc, so a group may be only a fragment of its pathway.
Gene identifiers with a prefix, such as hcn:HPB14_00205, appear to be sequence matches in KEGG and can belong to other species.

1. Mannose-1-Phosphate Guanylyltransferase, EC 2.7.7.13
   D-Mannose1-phosphate + GTP → PPi + GDP-mannose  (cytosol)
   Genes: hcn:HPB14_00205

2. GDP-D-mannose 4,6-dehydratase, EC 4.2.1.47
   GDP-mannose → GDP-4-dehydro-D-rhamnose + H2O  (cytosol)
   Genes: hcn:HPB14_00210

3. GDP-L-fucose synthase, EC 1.1.1.271
   NADPH + H+ + GDP-4-dehydro-D-rhamnose ⇌ GDP-L-fucose + NADP  (cytosol)
   Genes: hcn:HPB14_00215

4. L-Fuculose-1-Phosphate Lactaldehyde-Lyase, EC 4.1.2.17
   L-Fuculose1-phosphate ⇌ Glycerone-phosphate + L-Lactaldehyde  (cytosol)
   Genes: hcn:HPB14_00550

5. D-Fructose 1-phosphate D-glyceraldehyde-3-phosphate-lyase, EC 4.1.2.13
   D-fructose-1-phosphate ⇌ D-Glyceraldehyde + Glycerone-phosphate  (cytosol)
   Genes: hpp:HPP12_0173

6. D-Mannose 6-phosphate 1,6-phosphomutase, EC 5.4.2.8
   D-Mannose1-phosphate ⇌ D-mannose-6-phosphate  (cytosol)
   Genes: hcn:HPB14_06070

7. D-Allose-6-Phosphate Aldose-Ketose-Isomerase, EC 5.3.1.-
   D-Allose 6-phosphate ⇌ Allulose 6-phosphate  (cytosol)
   Genes: hcn:HPB14_03820 or pcay:FRD00_24375